# Metabolic pathways - Pseudomonas zeae (part 3 of 9)
KEGG pathway pze01100
Organism: Pseudomonas zeae (Prokaryotes > Bacteria > other Gammaproteobacteria > Pseudomonas)
Derived from the reference map by orthology, which does not show that the pathway is active here.

Methylcitrate cycle (module M00982, complete in this genome):
Step 3: 2-Methyl-trans-aconitate <=> (Z)-But-2-ene-1,2,3-tricarboxylate (R11264, EC 5.3.3.-). Catalysed by 2-methylaconitate isomerase: prpF (HU754_010430).
  Alternative to steps 2-3: 2-Methylcitrate <=> (Z)-But-2-ene-1,2,3-tricarboxylate. 2-Methylcitrate <=> (Z)-But-2-ene-1,2,3-tricarboxylate + H2O (R04424, EC 4.2.1.79). Catalysed by 2-methylcitrate dehydratase: prpD (HU754_010435).
Step 4: (Z)-But-2-ene-1,2,3-tricarboxylate <=> (2S,3R)-3-Hydroxybutane-1,2,3-tricarboxylate. (2S,3R)-3-Hydroxybutane-1,2,3-tricarboxylate <=> (Z)-But-2-ene-1,2,3-tricarboxylate + H2O (R04425, EC 4.2.1.99). Catalysed by aconitate hydratase 2 / 2-methylisocitrate dehydratase: acnB; aconitate hydratase A / 2-methylisocitrate dehydratase: acnA.
Step 5: (2S,3R)-3-Hydroxybutane-1,2,3-tricarboxylate <=> Succinate. (2S,3R)-3-Hydroxybutane-1,2,3-tricarboxylate <=> Pyruvate + Succinate (R00409, EC 4.1.3.30). Catalysed by isocitrate/methylisocitrate lyase: aceA (HU754_011495); methylisocitrate lyase: prpB (HU754_010415).
Step 6: Succinate <=> Fumarate. Reaction R02164 (sdhA, HU754_009615, sdhC, sdhD), as in step 8 of module M00009.
Step 7: Fumarate <=> (S)-Malate. Reaction R01082 (HU754_023505, HU754_005700, HU754_021630), as in step 9 of module M00009.
Step 8: (S)-Malate <=> Oxaloacetate. Reaction R00361 (mqo), as in step 10 of module M00009.

Deoxyribonucleotide biosynthesis, ADP/GDP/CDP/UDP => dATP/dGTP/dCTP/dUTP (module M00053, complete in this genome):
Step 1: ADP <=> dADP. dADP + Thioredoxin disulfide + H2O <=> Thioredoxin + ADP (R02017, EC 1.17.4.1). Catalysed by ribonucleoside-diphosphate reductase alpha chain: HU754_022420; ribonucleoside-diphosphate reductase beta chain: HU754_022685.
Step 2: dADP <=> dATP. ATP + dADP <=> ADP + dATP (R01137, EC 2.7.4.6). Catalysed by nucleoside-diphosphate kinase: ndk (HU754_024325).
Step 3: New starting compound: GDP <=> dGDP. dGDP + Thioredoxin disulfide + H2O <=> GDP + Thioredoxin (R02019, EC 1.17.4.1). Catalysed by ribonucleoside-diphosphate reductase alpha chain: HU754_022420; ribonucleoside-diphosphate reductase beta chain: HU754_022685.
Step 4: dGDP <=> dGTP. ATP + dGDP <=> ADP + dGTP (R01857, EC 2.7.4.6). Catalysed by nucleoside-diphosphate kinase: ndk.
Step 5: New starting compound: CDP <=> dCDP. dCDP + Thioredoxin disulfide + H2O <=> Thioredoxin + CDP (R02024, EC 1.17.4.1). Catalysed by ribonucleoside-diphosphate reductase alpha chain: HU754_022420; ribonucleoside-diphosphate reductase beta chain: HU754_022685.
Step 6: dCDP <=> dCTP. ATP + dCDP <=> ADP + dCTP (R02326, EC 2.7.4.6). Catalysed by nucleoside-diphosphate kinase: ndk.
Step 7: New starting compound: UDP <=> dUDP. dUDP + Thioredoxin disulfide + H2O <=> Thioredoxin + UDP (R02018, EC 1.17.4.1). Catalysed by ribonucleoside-diphosphate reductase alpha chain: HU754_022420; ribonucleoside-diphosphate reductase beta chain: HU754_022685.
Step 8: dUDP <=> dUTP. ATP + dUDP <=> ADP + dUTP (R02331, EC 2.7.4.6). Catalysed by nucleoside-diphosphate kinase: ndk.

Gluconeogenesis, oxaloacetate => fructose-6P (module M00003, complete in this genome):
Step 1: Oxaloacetate <=> Phosphoenolpyruvate. ATP + Oxaloacetate <=> ADP + Phosphoenolpyruvate + CO2 (R00341, EC 4.1.1.49). Catalysed by phosphoenolpyruvate carboxykinase (ATP): HU754_002380.
Step 2: Phosphoenolpyruvate <=> 2-Phospho-D-glycerate. 2-Phospho-D-glycerate <=> Phosphoenolpyruvate + H2O (R00658, EC 4.2.1.11). Catalysed by enolase 1/2/3: eno (HU754_007130).
Step 3: 2-Phospho-D-glycerate <=> 3-Phospho-D-glycerate (R01518, EC 5.4.2.12). Catalysed by 2,3-bisphosphoglycerate-independent phosphoglycerate mutase: gpmI (HU754_002780).
Step 4: 3-Phospho-D-glycerate <=> 3-Phospho-D-glyceroyl phosphate. ATP + 3-Phospho-D-glycerate <=> ADP + 3-Phospho-D-glyceroyl phosphate (R01512, EC 2.7.2.3). Catalysed by phosphoglycerate kinase: HU754_028120.
Step 5: 3-Phospho-D-glyceroyl phosphate <=> D-Glyceraldehyde 3-phosphate. D-Glyceraldehyde 3-phosphate + Orthophosphate + NAD+ <=> 3-Phospho-D-glyceroyl phosphate + NADH + H+ (R01061, EC 1.2.1.12). Catalysed by glyceraldehyde 3-phosphate dehydrogenase (phosphorylating): HU754_020565, gap (HU754_023100).
Step 6: D-Glyceraldehyde 3-phosphate <=> Glycerone phosphate (R01015, EC 5.3.1.1). Catalysed by triosephosphate isomerase (TIM): tpiA (HU754_005315).
Step 7: Glycerone phosphate + D-Glyceraldehyde 3-phosphate <=> D-Fructose 1,6-bisphosphate. D-Fructose 1,6-bisphosphate <=> Glycerone phosphate + D-Glyceraldehyde 3-phosphate (R01068, EC 4.1.2.13). Catalysed by fructose-bisphosphate aldolase, class II: fba (HU754_028105).
Step 8: D-Fructose 1,6-bisphosphate <=> D-Fructose 6-phosphate. D-Fructose 1,6-bisphosphate + H2O <=> D-Fructose 6-phosphate + Orthophosphate (R00762, EC 3.1.3.11). Catalysed by fructose-1,6-bisphosphatase I: HU754_002875.

Benzoate degradation, benzoate => catechol / methylbenzoate => methylcatechol (module M00551, complete in this genome):
Step 1: Benzoate <=> (1R,6S)-1,6-Dihydroxycyclohexa-2,4-diene-1-carboxylate. Benzoate + NADH + H+ + Oxygen <=> (1R,6S)-1,6-Dihydroxycyclohexa-2,4-diene-1-carboxylate + NAD+ (R05621, EC 1.14.12.10). Catalysed by benzoate/toluate 1,2-dioxygenase subunit alpha: benA (HU754_016985); benzoate/toluate 1,2-dioxygenase subunit beta: benB (HU754_016980); benzoate/toluate 1,2-dioxygenase reductase component: HU754_016975.
Step 2: (1R,6S)-1,6-Dihydroxycyclohexa-2,4-diene-1-carboxylate <=> Catechol. (1R,6S)-1,6-Dihydroxycyclohexa-2,4-diene-1-carboxylate + NAD+ <=> Catechol + NADH + CO2 + H+ (R00813, EC 1.3.1.25). Catalysed by dihydroxycyclohexadiene carboxylate dehydrogenase: HU754_016970.
Step 3: New starting compound: Toluate <=> cis-1,2-Dihydroxy-4-methylcyclohexa-3,5-diene-1-carboxylate. Toluate + Oxygen + NADH + H+ <=> cis-1,2-Dihydroxy-4-methylcyclohexa-3,5-diene-1-carboxylate + NAD+ (R05290, EC 1.14.12.-). Catalysed by benzoate/toluate 1,2-dioxygenase subunit alpha: benA; benzoate/toluate 1,2-dioxygenase subunit beta: benB; benzoate/toluate 1,2-dioxygenase reductase component: HU754_016975.
Step 4: cis-1,2-Dihydroxy-4-methylcyclohexa-3,5-diene-1-carboxylate <=> 4-Methylcatechol. cis-1,2-Dihydroxy-4-methylcyclohexa-3,5-diene-1-carboxylate + NAD+ <=> 4-Methylcatechol + CO2 + NADH + H+ (R05292, EC 1.3.1.67). Catalysed by dihydroxycyclohexadiene carboxylate dehydrogenase: HU754_016970.
Step 5: New starting compound: o-Toluate <=> 1,2-Dihydroxy-6-methylcyclohexa-3,5-dienecarboxylate. o-Toluate + Oxygen + NADH + H+ <=> 1,2-Dihydroxy-6-methylcyclohexa-3,5-dienecarboxylate + NAD+ (R05428, EC 1.14.12.-). Catalysed by benzoate/toluate 1,2-dioxygenase subunit alpha: benA; benzoate/toluate 1,2-dioxygenase subunit beta: benB; benzoate/toluate 1,2-dioxygenase reductase component: HU754_016975.
Step 6: 1,2-Dihydroxy-6-methylcyclohexa-3,5-dienecarboxylate <=> 2,3-Dihydroxytoluene. 1,2-Dihydroxy-6-methylcyclohexa-3,5-dienecarboxylate + NAD+ <=> 2,3-Dihydroxytoluene + NADH + CO2 + H+ (R05314, EC 1.3.1.68). Catalysed by dihydroxycyclohexadiene carboxylate dehydrogenase: HU754_016970.
Step 7: New starting compound: m-Methylbenzoate <=> 1,6-Dihydroxy-5-methylcyclohexa-2,4-dienecarboxylate. m-Methylbenzoate + NADH + Oxygen + H+ <=> 1,6-Dihydroxy-5-methylcyclohexa-2,4-dienecarboxylate + NAD+ (R05665, EC 1.14.12.-). Catalysed by benzoate/toluate 1,2-dioxygenase subunit alpha: benA; benzoate/toluate 1,2-dioxygenase subunit beta: benB; benzoate/toluate 1,2-dioxygenase reductase component: HU754_016975.
Step 8: 1,6-Dihydroxy-5-methylcyclohexa-2,4-dienecarboxylate <=> 2,3-Dihydroxytoluene. 1,6-Dihydroxy-5-methylcyclohexa-2,4-dienecarboxylate + NAD+ <=> 2,3-Dihydroxytoluene + CO2 + NADH + H+ (R05309, EC 1.3.1.-). Catalysed by dihydroxycyclohexadiene carboxylate dehydrogenase: HU754_016970.

Siroheme biosynthesis, glutamyl-tRNA => siroheme (module M00846, complete in this genome):
Step 1: L-Glutamyl-tRNA(Glu) <=> (S)-4-Amino-5-oxopentanoate. Reaction R04109 (hemA), as in step 2 of module M00121.
Step 2: (S)-4-Amino-5-oxopentanoate <=> 5-Aminolevulinate. Reaction R02272 (hemL), as in step 3 of module M00121.
Step 3: 5-Aminolevulinate <=> Porphobilinogen. Reaction R00036 (hemB), as in step 4 of module M00121.
Step 4: Porphobilinogen <=> Hydroxymethylbilane. Reaction R00084 (hemC), as in step 5 of module M00121.
Step 5: Hydroxymethylbilane <=> Uroporphyrinogen III. Reaction R03165 (HU754_029175), as in step 6 of module M00121.
Step 6: Uroporphyrinogen III <=> Precorrin 2. 2 S-Adenosyl-L-methionine + Uroporphyrinogen III <=> 2 S-Adenosyl-L-homocysteine + Precorrin 2 (R03194, EC 2.1.1.107). Catalysed by uroporphyrin-III C-methyltransferase / precorrin-2 dehydrogenase / sirohydrochlorin ferrochelatase: cysG (HU754_011605); uroporphyrin-III C-methyltransferase: cobA (HU754_010495); uroporphyrin-III C-methyltransferase: HU754_029170.
Step 7: Precorrin 2 <=> Sirohydrochlorin. Precorrin 2 + NAD+ <=> Sirohydrochlorin + NADH + H+ (R03947, EC 1.3.1.76). Catalysed by uroporphyrin-III C-methyltransferase / precorrin-2 dehydrogenase / sirohydrochlorin ferrochelatase: cysG.
Step 8: Sirohydrochlorin <=> Siroheme. Siroheme + 2 H+ <=> Fe2+ + Sirohydrochlorin (R02864, EC 4.99.1.4). Catalysed by uroporphyrin-III C-methyltransferase / precorrin-2 dehydrogenase / sirohydrochlorin ferrochelatase: cysG.

PreQ1 biosynthesis, GTP => 7-Aminomethyl-7-deazaguanine (module M00988, complete in this genome):
Step 1: GTP <=> Formamidopyrimidine nucleoside triphosphate. Reaction R00428 (folE, HU754_000755), as in step 1 of module M00126.
Step 2: Formamidopyrimidine nucleoside triphosphate <=> 2,5-Diaminopyrimidine nucleoside triphosphate. Reaction R05046 (folE, HU754_000755), as in step 2 of module M00126.
Step 3: 2,5-Diaminopyrimidine nucleoside triphosphate <=> 2,5-Diamino-6-(5'-triphosphoryl-3',4'-trihydroxy-2'-oxopentyl)-amino-4-oxopyrimidine. Reaction R05048 (folE, HU754_000755), as in step 3 of module M00126.
Step 4: 2,5-Diamino-6-(5'-triphosphoryl-3',4'-trihydroxy-2'-oxopentyl)-amino-4-oxopyrimidine <=> 7,8-Dihydroneopterin 3'-triphosphate. Reaction R04639 (folE, HU754_000755), as in step 4 of module M00126.
Step 5: 7,8-Dihydroneopterin 3'-triphosphate <=> 6-Carboxy-5,6,7,8-tetrahydropterin. 7,8-Dihydroneopterin 3'-triphosphate + H2O <=> 6-Carboxy-5,6,7,8-tetrahydropterin + Acetaldehyde + Triphosphate (R09959, EC 4.1.2.50). Catalysed by 6-pyruvoyltetrahydropterin/6-carboxytetrahydropterin synthase: queD (HU754_020150).
Step 6: 6-Carboxy-5,6,7,8-tetrahydropterin <=> 7-Carboxy-7-carbaguanine. 6-Carboxy-5,6,7,8-tetrahydropterin <=> 7-Carboxy-7-carbaguanine + Ammonia (R10002, EC 4.3.99.3). Catalysed by 7-carboxy-7-deazaguanine synthase: queE (HU754_023225).
Step 7: 7-Carboxy-7-carbaguanine <=> 7-Cyano-7-carbaguanine. 2 ATP + Ammonia + 7-Carboxy-7-carbaguanine <=> 2 AMP + 2 Diphosphate + 7-Cyano-7-carbaguanine (R09978, EC 6.3.4.20). Catalysed by 7-cyano-7-deazaguanine synthase: queC (HU754_009020), queC (HU754_023220).
Step 8: 7-Cyano-7-carbaguanine <=> 7-Aminomethyl-7-carbaguanine. 7-Aminomethyl-7-carbaguanine + 2 NADP+ <=> 7-Cyano-7-carbaguanine + 2 NADPH + 2 H+ (R07605, EC 1.7.1.13). Catalysed by 7-cyano-7-deazaguanine reductase: queF (HU754_020505).

Shikimate pathway, phosphoenolpyruvate + erythrose-4P => chorismate (module M00022, complete in this genome):
Step 1: Phosphoenolpyruvate + D-Erythrose 4-phosphate <=> 2-Dehydro-3-deoxy-D-arabino-heptonate 7-phosphate. Phosphoenolpyruvate + D-Erythrose 4-phosphate + H2O <=> 2-Dehydro-3-deoxy-D-arabino-heptonate 7-phosphate + Orthophosphate (R01826, EC 2.5.1.54). Catalysed by 3-deoxy-7-phosphoheptulonate synthase: HU754_013335, HU754_021195, HU754_021285.
Step 2: 2-Dehydro-3-deoxy-D-arabino-heptonate 7-phosphate <=> 3-Dehydroquinate. 2-Dehydro-3-deoxy-D-arabino-heptonate 7-phosphate <=> 3-Dehydroquinate + Orthophosphate (R03083, EC 4.2.3.4). Catalysed by 3-dehydroquinate synthase: aroB (HU754_003165).
Step 3: 3-Dehydroquinate <=> 3-Dehydroshikimate. 3-Dehydroquinate <=> 3-Dehydroshikimate + H2O (R03084, EC 4.2.1.10). Catalysed by 3-dehydroquinate dehydratase II: aroQ (HU754_004510), aroQ (HU754_026035).
Step 4: 3-Dehydroshikimate <=> Shikimate. Shikimate + NADP+ <=> 3-Dehydroshikimate + NADPH + H+ (R02413, EC 1.1.1.25). Catalysed by shikimate dehydrogenase: aroE (HU754_001160).
Step 5: Shikimate <=> Shikimate 3-phosphate. ATP + Shikimate <=> ADP + Shikimate 3-phosphate (R02412, EC 2.7.1.71). Catalysed by shikimate kinase: aroK (HU754_003160).
Step 6: Shikimate 3-phosphate <=> 5-O-(1-Carboxyvinyl)-3-phosphoshikimate. Phosphoenolpyruvate + Shikimate 3-phosphate <=> Orthophosphate + 5-O-(1-Carboxyvinyl)-3-phosphoshikimate (R03460, EC 2.5.1.19). Catalysed by cyclohexadieny/prephenate dehydrogenase / 3-phosphoshikimate 1-carboxyvinyltransferase: HU754_021540.
Step 7: 5-O-(1-Carboxyvinyl)-3-phosphoshikimate <=> Chorismate. 5-O-(1-Carboxyvinyl)-3-phosphoshikimate <=> Chorismate + Orthophosphate (R01714, EC 4.2.3.5). Catalysed by chorismate synthase: aroC (HU754_010185).

Pyridoxal phosphate biosynthesis, erythrose-4P => pyridoxal-P (module M00124, complete in this genome):
Step 1: D-Erythrose 4-phosphate <=> 4-Phospho-D-erythronate. D-Erythrose 4-phosphate + NAD+ + H2O <=> 4-Phospho-D-erythronate + NADH + H+ (R01825, EC 1.2.1.72). Catalysed by D-erythrose 4-phosphate dehydrogenase: epd (HU754_028125).
Step 2: 4-Phospho-D-erythronate <=> 2-Oxo-3-hydroxy-4-phosphobutanoate. 4-Phospho-D-erythronate + NAD+ <=> 2-Oxo-3-hydroxy-4-phosphobutanoate + NADH + H+ (R04210, EC 1.1.1.290). Catalysed by erythronate-4-phosphate dehydrogenase: pdxB (HU754_020675).
Step 3: 2-Oxo-3-hydroxy-4-phosphobutanoate <=> O-Phospho-4-hydroxy-L-threonine. O-Phospho-4-hydroxy-L-threonine + 2-Oxoglutarate <=> 2-Oxo-3-hydroxy-4-phosphobutanoate + L-Glutamate (R05085, EC 2.6.1.52). Catalysed by phosphoserine aminotransferase: serC (HU754_021555).
Step 4: O-Phospho-4-hydroxy-L-threonine <=> 2-Amino-3-oxo-4-phosphonooxybutyrate. O-Phospho-4-hydroxy-L-threonine + NAD+ <=> 2-Amino-3-oxo-4-phosphonooxybutyrate + NADH + H+ (R05681, EC 1.1.1.262). Catalysed by 4-hydroxythreonine-4-phosphate dehydrogenase: pdxA (HU754_027430).
Step 5: 2-Amino-3-oxo-4-phosphonooxybutyrate <=> 3-Amino-2-oxopropyl phosphate. 2-Amino-3-oxo-4-phosphonooxybutyrate <=> 3-Amino-2-oxopropyl phosphate + CO2 (R07406, EC 1.1.1.262). Catalysed by 4-hydroxythreonine-4-phosphate dehydrogenase: pdxA.
Step 6: 3-Amino-2-oxopropyl phosphate <=> Pyridoxine phosphate. 3-Amino-2-oxopropyl phosphate + 1-Deoxy-D-xylulose 5-phosphate <=> Pyridoxine phosphate + Orthophosphate + 2 H2O (R05838, EC 2.6.99.2). Catalysed by pyridoxine 5-phosphate synthase: pdxJ (HU754_006495).
Step 7: Pyridoxine phosphate <=> Pyridoxal phosphate. Pyridoxine phosphate + Oxygen <=> Hydrogen peroxide + Pyridoxal phosphate (R00278, EC 1.4.3.5). Catalysed by pyridoxamine 5'-phosphate oxidase: pdxH (HU754_007665).

Betaine degradation, bacteria, betaine => pyruvate (module M00975, complete in this genome):
Step 1: Betaine <=> N,N-Dimethylglycine. Betaine + NADH + H+ + Oxygen <=> N,N-Dimethylglycine + NAD+ + Formaldehyde + H2O (R13016, EC 1.14.13.251). Catalysed by glycine betaine monooxygenase A: gbcA (HU754_027875); glycine betaine monooxygenase B: gbcB (HU754_027870).
Step 2: N,N-Dimethylglycine <=> Sarcosine. N,N-Dimethylglycine + 2 Oxidized ferredoxin + H2O <=> Sarcosine + Formaldehyde + 2 Reduced ferredoxin + 2 H+ (R13028, EC 1.5.7.3). Catalysed by N,N-dimethylglycine/sarcosine dehydrogenase: dgcA (HU754_027910); N,N-dimethylglycine/sarcosine dehydrogenase ferredoxin subunit: dgcB (HU754_027905); N,N-dimethylglycine/sarcosine catabolism electron transfer flavoprotein subunit alpha: HU754_027900; N,N-dimethylglycine/sarcosine catabolism electron transfer flavoprotein subunit beta: HU754_027895.
Step 3: Sarcosine <=> Glycine. Sarcosine + H2O + Oxygen <=> Glycine + Formaldehyde + Hydrogen peroxide (R00610, EC 1.5.3.1). Catalysed by sarcosine oxidase, subunit alpha: HU754_027835; sarcosine oxidase, subunit beta: HU754_027845; sarcosine oxidase, subunit delta: HU754_027840; sarcosine oxidase, subunit gamma: HU754_027830. Alternatively: Sarcosine + Tetrahydrofolate + Oxygen <=> Glycine + 5,10-Methylenetetrahydrofolate + Hydrogen peroxide (R12967, EC 1.5.3.24). Catalysed by sarcosine oxidase, subunit alpha: HU754_027835; sarcosine oxidase, subunit beta: HU754_027845; sarcosine oxidase, subunit delta: HU754_027840; sarcosine oxidase, subunit gamma: HU754_027830. Alternatively: Sarcosine + 2 Oxidized ferredoxin + H2O <=> Glycine + Formaldehyde + 2 Reduced ferredoxin + 2 H+ (R13029, EC 1.5.7.3). Catalysed by N,N-dimethylglycine/sarcosine dehydrogenase: dgcA; N,N-dimethylglycine/sarcosine dehydrogenase ferredoxin subunit: dgcB; N,N-dimethylglycine/sarcosine catabolism electron transfer flavoprotein subunit alpha: HU754_027900; N,N-dimethylglycine/sarcosine catabolism electron transfer flavoprotein subunit beta: HU754_027895.
Step 4: Glycine <=> L-Serine. 5,10-Methylenetetrahydrofolate + Glycine + H2O <=> Tetrahydrofolate + L-Serine (R00945, EC 2.1.2.1). Catalysed by glycine hydroxymethyltransferase: HU754_009005, HU754_025905, HU754_027850.
Step 5: L-Serine <=> Pyruvate. L-Serine <=> Pyruvate + Ammonia (R00220, EC 4.3.1.17, 4.3.1.19). Catalysed by L-serine dehydratase: HU754_006065, HU754_023190, HU754_027985; threonine dehydratase: ilvA (HU754_013665), ilvA (HU754_028685).

UDP-MurNAc biosynthesis, Fru-6P => UDP-MurNAc (module M00995, complete in this genome):
Step 1: D-Fructose 6-phosphate <=> D-Glucosamine 6-phosphate. L-Glutamine + D-Fructose 6-phosphate <=> L-Glutamate + D-Glucosamine 6-phosphate (R00768, EC 2.6.1.16). Catalysed by glutamine---fructose-6-phosphate transaminase (isomerizing): glmS (HU754_000935), HU754_006550.
Step 2: D-Glucosamine 6-phosphate <=> alpha-D-Glucosamine 1-phosphate. alpha-D-Glucosamine 1-phosphate <=> D-Glucosamine 6-phosphate (R02060, EC 5.4.2.10). Catalysed by phosphoglucosamine mutase: glmM (HU754_005310).
Step 3: alpha-D-Glucosamine 1-phosphate <=> N-Acetyl-alpha-D-glucosamine 1-phosphate. Acetyl-CoA + alpha-D-Glucosamine 1-phosphate <=> CoA + N-Acetyl-alpha-D-glucosamine 1-phosphate (R05332, EC 2.3.1.157). Catalysed by bifunctional UDP-N-acetylglucosamine pyrophosphorylase / glucosamine-1-phosphate N-acetyltransferase: glmU (HU754_000945).
Step 4: N-Acetyl-alpha-D-glucosamine 1-phosphate <=> UDP-N-acetyl-alpha-D-glucosamine. UTP + N-Acetyl-alpha-D-glucosamine 1-phosphate <=> Diphosphate + UDP-N-acetyl-alpha-D-glucosamine (R00416, EC 2.7.7.23). Catalysed by bifunctional UDP-N-acetylglucosamine pyrophosphorylase / glucosamine-1-phosphate N-acetyltransferase: glmU.
Step 5: UDP-N-acetyl-alpha-D-glucosamine <=> UDP-N-acetyl-3-(1-carboxyvinyl)-D-glucosamine. Phosphoenolpyruvate + UDP-N-acetyl-alpha-D-glucosamine <=> UDP-N-acetyl-3-(1-carboxyvinyl)-D-glucosamine + Orthophosphate (R00660, EC 2.5.1.7). Catalysed by UDP-N-acetylglucosamine 1-carboxyvinyltransferase: murA (HU754_005800).
Step 6: UDP-N-acetyl-3-(1-carboxyvinyl)-D-glucosamine <=> UDP-N-acetylmuramate. UDP-N-acetylmuramate + NAD+ <=> UDP-N-acetyl-3-(1-carboxyvinyl)-D-glucosamine + NADH + H+ (R03191, EC 1.3.1.98). Catalysed by UDP-N-acetylmuramate dehydrogenase: murB (HU754_022020). Alternatively: UDP-N-acetylmuramate + NADP+ <=> UDP-N-acetyl-3-(1-carboxyvinyl)-D-glucosamine + NADPH + H+ (R03192, EC 1.3.1.98). Catalysed by UDP-N-acetylmuramate dehydrogenase: murB.

Tryptophan biosynthesis, chorismate => tryptophan (module M00023, complete in this genome):
Step 1: Chorismate <=> Anthranilate. Chorismate + Ammonia <=> Anthranilate + Pyruvate + H2O (R00985, EC 4.1.3.27). Catalysed by anthranilate synthase component I: trpE (HU754_027350); anthranilate synthase component II: HU754_027340. Alternatively: Chorismate + L-Glutamine <=> Anthranilate + Pyruvate + L-Glutamate (R00986, EC 4.1.3.27). Catalysed by anthranilate synthase component I: trpE; anthranilate synthase component II: HU754_027340.
Step 2: Anthranilate <=> N-(5-Phospho-D-ribosyl)anthranilate. N-(5-Phospho-D-ribosyl)anthranilate + Diphosphate <=> Anthranilate + 5-Phospho-alpha-D-ribose 1-diphosphate (R01073, EC 2.4.2.18). Catalysed by anthranilate phosphoribosyltransferase: trpD (HU754_027335).
Step 3: N-(5-Phospho-D-ribosyl)anthranilate <=> 1-(2-Carboxyphenylamino)-1-deoxy-D-ribulose 5-phosphate (R03509, EC 5.3.1.24). Catalysed by phosphoribosylanthranilate isomerase: HU754_019515.
Step 4: 1-(2-Carboxyphenylamino)-1-deoxy-D-ribulose 5-phosphate <=> Indoleglycerol phosphate. 1-(2-Carboxyphenylamino)-1-deoxy-D-ribulose 5-phosphate <=> Indoleglycerol phosphate + CO2 + H2O (R03508, EC 4.1.1.48). Catalysed by indole-3-glycerol phosphate synthase: trpC (HU754_027330).
Step 5: Indoleglycerol phosphate <=> L-Tryptophan. L-Serine + Indoleglycerol phosphate <=> L-Tryptophan + D-Glyceraldehyde 3-phosphate + H2O (R02722, EC 4.2.1.20). Catalysed by tryptophan synthase alpha chain: trpA (HU754_001555); tryptophan synthase beta chain: trpB (HU754_001550).

Ornithine biosynthesis, glutamate => ornithine (module M00028, complete in this genome):
Step 1: L-Glutamate <=> N-Acetyl-L-glutamate. Acetyl-CoA + L-Glutamate <=> CoA + N-Acetyl-L-glutamate (R00259, EC 2.3.1.1). Catalysed by glutamate N-acetyltransferase / amino-acid N-acetyltransferase: argJ (HU754_023360); amino-acid N-acetyltransferase: argA (HU754_028865).
Step 2: N-Acetyl-L-glutamate <=> N-Acetyl-L-glutamate 5-phosphate. ATP + N-Acetyl-L-glutamate <=> ADP + N-Acetyl-L-glutamate 5-phosphate (R02649, EC 2.7.2.8). Catalysed by acetylglutamate kinase: argB (HU754_000150).
Step 3: N-Acetyl-L-glutamate 5-phosphate <=> N-Acetyl-L-glutamate 5-semialdehyde. N-Acetyl-L-glutamate 5-semialdehyde + Orthophosphate + NADP+ <=> N-Acetyl-L-glutamate 5-phosphate + NADPH + H+ (R03443, EC 1.2.1.38). Catalysed by N-acetyl-gamma-glutamyl-phosphate reductase: argC (HU754_027275).
Step 4: N-Acetyl-L-glutamate 5-semialdehyde <=> N-Acetylornithine. N-Acetylornithine + 2-Oxoglutarate <=> N-Acetyl-L-glutamate 5-semialdehyde + L-Glutamate (R02283, EC 2.6.1.11). Catalysed by acetylornithine/N-succinyldiaminopimelate aminotransferase: HU754_024530, HU754_027625.
Step 5: N-Acetylornithine <=> L-Ornithine. N-Acetylornithine + H2O <=> Acetate + L-Ornithine (R00669, EC 3.5.1.16). Catalysed by acetylornithine deacetylase: argE (HU754_017750), argE (HU754_028870). Alternatively: N-Acetylornithine + L-Glutamate <=> L-Ornithine + N-Acetyl-L-glutamate (R02282, EC 2.3.1.35). Catalysed by glutamate N-acetyltransferase / amino-acid N-acetyltransferase: argJ.

Pyrimidine degradation, uracil => beta-alanine, thymine => 3-aminoisobutanoate (module M00046, complete in this genome):
Step 1: Uracil <=> 5,6-Dihydrouracil. 5,6-Dihydrouracil + NAD+ <=> Uracil + NADH + H+ (R00977, EC 1.3.1.1). Catalysed by dihydropyrimidine dehydrogenase (NAD+) subunit PreT: HU754_012170; dihydropyrimidine dehydrogenase (NAD+) subunit PreA: preA (HU754_012165).
Step 2: 5,6-Dihydrouracil <=> 3-Ureidopropionate. 5,6-Dihydrouracil + H2O <=> 3-Ureidopropionate (R02269, EC 3.5.2.2). Catalysed by dihydropyrimidinase: hydA (HU754_012175).
Step 3: 3-Ureidopropionate <=> beta-Alanine. 3-Ureidopropionate + H2O <=> beta-Alanine + CO2 + Ammonia (R00905, EC 3.5.1.6). Catalysed by beta-ureidopropionase / N-carbamoyl-L-amino-acid hydrolase: HU754_012185.
Step 4: New starting compound: Thymine <=> (R)-5,6-Dihydrothymine. (R)-5,6-Dihydrothymine + NAD+ <=> Thymine + NADH + H+ (R11026, EC 1.3.1.1). Catalysed by dihydropyrimidine dehydrogenase (NAD+) subunit PreT: HU754_012170; dihydropyrimidine dehydrogenase (NAD+) subunit PreA: preA.
Step 5: (R)-5,6-Dihydrothymine <=> (R)-3-Ureidoisobutyrate. (R)-5,6-Dihydrothymine + H2O <=> (R)-3-Ureidoisobutyrate (R03055, EC 3.5.2.2). Catalysed by dihydropyrimidinase: hydA.
Step 6: (R)-3-Ureidoisobutyrate <=> (R)-3-Amino-2-methylpropanoate. (R)-3-Ureidoisobutyrate + H2O <=> (R)-3-Amino-2-methylpropanoate + CO2 + Ammonia (R04666, EC 3.5.1.6). Catalysed by beta-ureidopropionase / N-carbamoyl-L-amino-acid hydrolase: HU754_012185.

Threonine biosynthesis, aspartate => homoserine => threonine (module M00018, complete in this genome):
Step 1: L-Aspartate <=> 4-Phospho-L-aspartate. Reaction R00480 (HU754_022585), as in step 1 of module M00016.
Step 2: 4-Phospho-L-aspartate <=> L-Aspartate 4-semialdehyde. Reaction R02291 (asd), as in step 2 of module M00016.
Step 3: L-Aspartate 4-semialdehyde <=> L-Homoserine. L-Homoserine + NAD+ <=> L-Aspartate 4-semialdehyde + NADH + H+ (R01773, EC 1.1.1.3). Catalysed by homoserine dehydrogenase: HU754_006660. Alternatively: L-Homoserine + NADP+ <=> L-Aspartate 4-semialdehyde + NADPH + H+ (R01775, EC 1.1.1.3). Catalysed by homoserine dehydrogenase: HU754_006660.
Step 4: L-Homoserine <=> O-Phospho-L-homoserine. ATP + L-Homoserine <=> ADP + O-Phospho-L-homoserine (R01771, EC 2.7.1.39). Catalysed by phosphoserine / homoserine phosphotransferase: thrH (HU754_010375); homoserine kinase type II: HU754_001330.
Step 5: O-Phospho-L-homoserine <=> L-Threonine. O-Phospho-L-homoserine + H2O <=> L-Threonine + Orthophosphate (R01466, EC 4.2.3.1). Catalysed by threonine synthase: thrC (HU754_006665).

Und-P-alpha-L-Ara4N biosynthesis, UDP-Glc => UDP-L-Ara4FN => Und-P-alpha-L-Ara4N (module M00761, complete in this genome):
Step 1: UDP-glucose <=> UDP-glucuronate. UDP-glucose + H2O + 2 NAD+ <=> UDP-glucuronate + 2 NADH + 2 H+ (R00286, EC 1.1.1.22). Catalysed by UDPglucose 6-dehydrogenase: HU754_015395, HU754_018865.
Step 2: UDP-glucuronate <=> UDP-L-Ara4O. UDP-glucuronate + NAD+ <=> UDP-L-Ara4O + CO2 + NADH + H+ (R07658, EC 1.1.1.305). Catalysed by UDP-4-amino-4-deoxy-L-arabinose formyltransferase / UDP-glucuronic acid dehydrogenase (UDP-4-keto-hexauronic acid decarboxylating): arnA (HU754_015370).
Step 3: UDP-L-Ara4O <=> UDP-L-Ara4N. UDP-L-Ara4O + L-Glutamate <=> UDP-L-Ara4N + 2-Oxoglutarate (R07659, EC 2.6.1.87). Catalysed by UDP-4-amino-4-deoxy-L-arabinose-oxoglutarate aminotransferase: arnB (HU754_015360).
Step 4: UDP-L-Ara4N <=> UDP-L-Ara4FN. 10-Formyltetrahydrofolate + UDP-L-Ara4N <=> Tetrahydrofolate + UDP-L-Ara4FN (R07660, EC 2.1.2.13). Catalysed by UDP-4-amino-4-deoxy-L-arabinose formyltransferase / UDP-glucuronic acid dehydrogenase (UDP-4-keto-hexauronic acid decarboxylating): arnA.
Step 5: UDP-L-Ara4FN <=> Undecaprenyl phosphate alpha-L-Ara4FN. UDP-L-Ara4FN + di-trans,poly-cis-Undecaprenyl phosphate <=> Undecaprenyl phosphate alpha-L-Ara4FN + UDP (R07661, EC 2.4.2.53). Catalysed by undecaprenyl-phosphate 4-deoxy-4-formamido-L-arabinose transferase: arnC (HU754_015365).
Step 6: Undecaprenyl phosphate alpha-L-Ara4FN <=> Undecaprenyl phosphate alpha-L-Ara4N. Undecaprenyl phosphate alpha-L-Ara4FN + H2O <=> Undecaprenyl phosphate alpha-L-Ara4N + Formate (R07662, EC 3.5.1.-). Catalysed by undecaprenyl phosphate-alpha-L-ara4FN deformylase: HU754_015375.

Pyrimidine deoxyribonucleotide biosynthesis, UDP => dTTP (module M00938, complete in this genome):
Step 1: UDP <=> dUDP. Reaction R02018 (HU754_022420, HU754_022685), as in step 7 of module M00053.
Step 2: dUDP <=> dUTP. Reaction R02331 (ndk), as in step 8 of module M00053.
Step 3: dUTP <=> dUMP. dUTP + H2O <=> dUMP + Diphosphate (R02100, EC 3.6.1.23). Catalysed by dUTP diphosphatase: dut (HU754_000140).
Step 4: dUMP <=> dTMP. dUMP + 5,10-Methylenetetrahydrofolate <=> Dihydrofolate + dTMP (R02101, EC 2.1.1.45). Catalysed by thymidylate synthase: HU754_028645.
Step 5: dTMP <=> dTDP. ATP + dTMP <=> ADP + dTDP (R02094, EC 2.7.4.9). Catalysed by dTMP kinase: tmk (HU754_021925).
Step 6: dTDP <=> dTTP. ATP + dTDP <=> ADP + dTTP (R02093, EC 2.7.4.6). Catalysed by nucleoside-diphosphate kinase: ndk.

Adenine ribonucleotide degradation, AMP => Urate (module M00958, complete in this genome):
Step 1: AMP <=> IMP. Reaction R00181. No gene is listed for this step.
Step 2: IMP <=> Inosine. IMP + H2O <=> Inosine + Orthophosphate (R01126, EC 3.1.3.5, 3.1.3.-). Catalysed by 5'-nucleotidase: HU754_021265; 5'/3'-nucleotidase: surE (HU754_007170); GMP/IMP 5'-nucleotidase: yrfG (HU754_002460).
Step 3: From the substrate of step 1: AMP <=> Adenosine. AMP + H2O <=> Adenosine + Orthophosphate (R00183, EC 3.1.3.5). Catalysed by 5'-nucleotidase: HU754_021265; 5'/3'-nucleotidase: surE.
Step 4: Adenosine <=> Inosine. Adenosine + H2O <=> Inosine + Ammonia (R01560, EC 3.5.4.4). Catalysed by purine-nucleoside/S-methyl-5'-thioadenosine phosphorylase / adenosine deaminase: pgeF.
Step 5: Inosine <=> Hypoxanthine. Inosine + Orthophosphate <=> Hypoxanthine + alpha-D-Ribose 1-phosphate (R01863, EC 2.4.2.1). Catalysed by purine-nucleoside/S-methyl-5'-thioadenosine phosphorylase / adenosine deaminase: pgeF; purine/pyrimidine-nucleoside phosphorylase: HU754_021005.
Step 6: Hypoxanthine <=> Xanthine. Hypoxanthine + NAD+ + H2O <=> Xanthine + NADH + H+ (R01768, EC 1.17.1.4). Catalysed by xanthine dehydrogenase YagR molybdenum-binding subunit: HU754_012220; xanthine dehydrogenase YagS FAD-binding subunit: HU754_012225; xanthine dehydrogenase small subunit: xdhA (HU754_010590); xanthine dehydrogenase large subunit: xdhB (HU754_010585); xanthine dehydrogenase YagT iron-sulfur-binding subunit: paoA (HU754_012230).
Step 7: Xanthine <=> Urate. Xanthine + NAD+ + H2O <=> Urate + NADH + H+ (R02103, EC 1.17.1.4). Catalysed by xanthine dehydrogenase YagR molybdenum-binding subunit: HU754_012220; xanthine dehydrogenase YagS FAD-binding subunit: HU754_012225; xanthine dehydrogenase small subunit: xdhA; xanthine dehydrogenase large subunit: xdhB; xanthine dehydrogenase YagT iron-sulfur-binding subunit: paoA.

Guanine ribonucleotide biosynthesis, IMP => GDP,GTP (module M00050, complete in this genome):
Step 1: IMP <=> Xanthosine 5'-phosphate. IMP + NAD+ + H2O <=> Xanthosine 5'-phosphate + NADH + H+ (R01130, EC 1.1.1.205). Catalysed by IMP dehydrogenase: guaB (HU754_024240).
Step 2: Xanthosine 5'-phosphate <=> GMP. ATP + Xanthosine 5'-phosphate + Ammonia <=> AMP + Diphosphate + GMP (R01230, EC 6.3.5.2). Catalysed by GMP synthase (glutamine-hydrolysing): guaA (HU754_024235). Alternatively: ATP + Xanthosine 5'-phosphate + L-Glutamine + H2O <=> AMP + Diphosphate + GMP + L-Glutamate (R01231, EC 6.3.5.2). Catalysed by GMP synthase (glutamine-hydrolysing): guaA.
Step 3: GMP <=> GDP. ATP + GMP <=> ADP + GDP (R00332, EC 2.7.4.8). Catalysed by guanylate kinase: gmk (HU754_000185).
Step 4: GDP <=> GTP. ATP + GDP <=> ADP + GTP (R00330, EC 2.7.4.6). Catalysed by nucleoside-diphosphate kinase: ndk.

Pyrimidine ribonucleotide biosynthesis, UMP => UDP/UTP,CDP/CTP (module M00052, complete in this genome):
Step 1: UMP <=> UDP. ATP + UMP <=> ADP + UDP (R00158, EC 2.7.4.22). Catalysed by uridylate kinase: pyrH (HU754_007040).
Step 2: UDP <=> UTP. ATP + UDP <=> ADP + UTP (R00156, EC 2.7.4.6). Catalysed by nucleoside-diphosphate kinase: ndk.
Step 3: UTP <=> CTP. ATP + UTP + Ammonia <=> ADP + Orthophosphate + CTP (R00571, EC 6.3.4.2). Catalysed by CTP synthase: HU754_007120. Alternatively: ATP + UTP + L-Glutamine + H2O <=> ADP + Orthophosphate + CTP + L-Glutamate (R00573, EC 6.3.4.2). Catalysed by CTP synthase: HU754_007120.
Step 4: CTP <=> CDP. ATP + CDP <=> ADP + CTP (R00570, EC 2.7.4.6). Catalysed by nucleoside-diphosphate kinase: ndk.

Tyrosine degradation, tyrosine => homogentisate (module M00044, complete in this genome):
Step 1: L-Tyrosine <=> 3-(4-Hydroxyphenyl)pyruvate. L-Tyrosine + 2-Oxoglutarate <=> 3-(4-Hydroxyphenyl)pyruvate + L-Glutamate (R00734, EC 2.6.1.1, 2.6.1.57, 2.6.1.9). Catalysed by aspartate aminotransferase: HU754_009040; histidinol-phosphate aminotransferase: hisC; aromatic-amino-acid transaminase: HU754_019650.
Step 2: 3-(4-Hydroxyphenyl)pyruvate <=> Homogentisate. 3-(4-Hydroxyphenyl)pyruvate + Oxygen <=> Homogentisate + CO2 (R02521, EC 1.13.11.27). Catalysed by 4-hydroxyphenylpyruvate dioxygenase: hppD (HU754_013530).
Step 3: Homogentisate <=> 4-Maleylacetoacetate. Homogentisate + Oxygen <=> 4-Maleylacetoacetate (R02519, EC 1.13.11.5). Catalysed by homogentisate 1,2-dioxygenase: hmgA (HU754_006010).
Step 4: 4-Maleylacetoacetate <=> 4-Fumarylacetoacetate (R03181, EC 5.2.1.2). Catalysed by maleylacetoacetate isomerase: maiA (HU754_006020).
Step 5: 4-Fumarylacetoacetate <=> Acetoacetate + Fumarate. Acetoacetate + Fumarate <=> 4-Fumarylacetoacetate + H2O (R01364, EC 3.7.1.2). Catalysed by fumarylacetoacetase: fahA (HU754_006015).

Histidine degradation, histidine => N-formiminoglutamate => glutamate (module M00045, complete in this genome):
Step 1: L-Histidine <=> Urocanate. L-Histidine <=> Urocanate + Ammonia (R01168, EC 4.3.1.3). Catalysed by histidine ammonia-lyase: hutH (HU754_002945), hutH (HU754_002950), HU754_003270.
Step 2: Urocanate <=> 4-Imidazolone-5-propanoate. 4-Imidazolone-5-propanoate <=> Urocanate + H2O (R02914, EC 4.2.1.49). Catalysed by urocanate hydratase: hutU (HU754_002920).
Step 3: 4-Imidazolone-5-propanoate <=> N-Formimino-L-glutamate. 4-Imidazolone-5-propanoate + H2O <=> N-Formimino-L-glutamate (R02288, EC 3.5.2.7). Catalysed by imidazolonepropionase: hutI (HU754_002955).
Step 4: N-Formimino-L-glutamate <=> N-Formyl-L-glutamate. N-Formimino-L-glutamate + H2O <=> N-Formyl-L-glutamate + Ammonia (R02286, EC 3.5.3.13). Catalysed by formimidoylglutamate deiminase: HU754_002905.
Step 5: N-Formyl-L-glutamate <=> L-Glutamate. N-Formyl-L-glutamate + H2O <=> Formate + L-Glutamate (R00525, EC 3.5.1.68). Catalysed by N-formylglutamate deformylase: hutG (HU754_002960).

NAD biosynthesis, aspartate => quinolinate => NAD (module M00115, complete in this genome):
Step 1: L-Aspartate <=> Iminoaspartate. L-Aspartate + Oxygen <=> Iminoaspartate + Hydrogen peroxide (R00481, EC 1.4.3.16). Catalysed by L-aspartate oxidase: nadB (HU754_008310).
